A KEGG organism pathway
Organism: Bifidobacterium animalis RH (Prokaryotes > Bacteria > Actinomycetota > Bifidobacterium)
The steps and any description are KEGG's general ones. This genome's genes are matched to them by orthology.

## Reactions
* di-trans,poly-cis-Undecaprenyl diphosphate => di-trans,poly-cis-Undecaprenyl phosphate. di-trans,poly-cis-Undecaprenyl diphosphate + H2O <=> di-trans,poly-cis-Undecaprenyl phosphate + Orthophosphate (R05627, EC 3.6.1.27). Catalysed by undecaprenyl-diphosphatase: EN10_04250.
* UDP-N-acetyl-D-glucosamine + di-trans,poly-cis-Undecaprenyl phosphate => N-Acetyl-alpha-D-glucosaminyl-diphospho-ditrans,octacis-undecaprenol. UDP-N-acetyl-D-glucosamine + di-trans,poly-cis-Undecaprenyl phosphate <=> N-Acetyl-alpha-D-glucosaminyl-diphospho-ditrans,octacis-undecaprenol + UMP (R12859, EC 2.7.8.33). Catalysed by UDP-GlcNAc:undecaprenyl-phosphate/decaprenyl-phosphate GlcNAc-1-phosphate transferase: EN10_02685.

The pathway described above: Teichoic acid biosynthesis - Bifidobacterium animalis RH
KEGG pathway banm00552
Class: Metabolism > Glycan biosynthesis and metabolism
